One subsystem of MegaModel for ASV00289;seqs=86263;samples=412 from 1 members (ModelSEED/MicrobiomeNotebooks), a genome-scale metabolic model of an organism or community that the file does not name: 4 reactions and 2 genes.
The model file names no subsystems; reactions are grouped by the subsystem or pathway that their identifiers have in BiGG, VMH, KEGG or MetaCyc, so a group may be only a fragment of its pathway.

1. 3-Hydroxyphenylacetate,NADH:oxygen oxidoreductase (3-hydroxylating), EC 1.14.13.3
   NADH + O2 + 3-Hydroxyphenylacetate + H+ -> NAD+ + (3,4-dihydroxyphenyl)acetate + H2O  (cytosol)
   Genes: BBD37_RS10300

2. 4-hydroxyphenylacetate,nadh[c]:oxygen oxidoreductase (3-hydroxylating), EC 1.14.13.3
   4-hydroxyphenylacetate + H+ + NADH + O2 -> (3,4-dihydroxyphenyl)acetate + H2O + NAD+  (cytosol)
   Genes: BBD37_RS10300

3. Arogenate dehydrogenase (NAD+), EC 1.3.1.43
   L-Arogenate + NAD+ <-> CO2 + NADH + L-tyrosine  (cytosol)
   Genes: BBD37_RS11375

4. Arogenate dehydrogenase (NADP+), EC 1.3.1.78
   L-Arogenate + NADP+ <-> CO2 + NADPH + L-tyrosine  (cytosol)
   Genes: BBD37_RS11375

Genes: BBD37_RS10300, BBD37_RS11375

Subsystem: Tyrosine metabolism